One subsystem of AGORA2 Salmonella enterica subsp enterica serovar Enteritidis str SE15 1, a genome-scale metabolic model of Salmonella enterica subsp enterica serovar Enteritidis str SE15 1, version 2.01: 9 reactions and 11 genes.

1. 4 hydroxybenzoate carboxy lyase phenol forming
   4-hydroxybenzoate + proton ⇌ Carbon dioxide + Phenol  (cytosol)
   Genes: SEEE151_RS44970

2. Aryl dialkyl phosphate hydrolase
   Aryl dialkyl phosphate + Water ⇌ Dialkyl phosphate + proton + Phenol  (cytosol)
   Genes: SEEE151_RS35435 or WP_001675137.1

3. 4-Nitrophenyl phosphate phosphohydrolase, EC 3.1.3.1, 3.1.3.2, 3.1.3.41
   4-nitrophenyl phosphate(2-) + Water → proton + hydrogenphosphate + 4-Hydroxynitrobenzene, p-Nitrophenol  (cytosol)
   Genes: WP_000217902.1 or WP_000985570.1

4. ATP:anthranilate N-adenylyltransferase
   anthranilate + ATP ⇌ N-Adenylylanthranilate + Diphosphate  (cytosol)
   Genes: SEEE151_RS30625

5. 4-aminobenzoate,NADPH:oxygen oxidoreductase (1-hydroxylating, decarboxylating)
   4-Aminobenzoate + 2 proton + Nicotinamide adenine dinucleotide phosphate - reduced + O2 → 4-Aminophenol + Carbon dioxide + Water + Nicotinamide adenine dinucleotide phosphate  (cytosol)
   Genes: SEEE151_RS32445

6. 4-aminobenzoate,NADH:oxygen oxidoreductase (1-hydroxylating, decarboxylating)
   4-Aminobenzoate + 2 proton + Nicotinamide adenine dinucleotide - reduced + O2 → 4-Aminophenol + Carbon dioxide + Water + Nicotinamide adenine dinucleotide  (cytosol)
   Genes: SEEE151_RS32445

7. Acylamide aminohydrolase, EC 3.5.1.4
   Benzamide + Water → benzoate + Ammonium  (cytosol)
   Genes: SEEE151_RS34825 or SEEE151_RS36370

8. Dihydrophloroglucinol hydrolase
   Dihydrophloroglucinol + Water ⇌ 3-Hydroxy-5-oxohexanoate + proton  (cytosol)
   Genes: SEEE151_RS39020

9. Mandelonitrile benzaldehyde-lyase
   Benzaldehyde cyanohydrin ⇌ Benzaldehyde + hydrogen cyanide  (cytosol)
   Genes: WP_001186140.1

Subsystem: Aminobenzoate degradation